"Energy metabolism" in an organism or community that the file does not name
Subsystem of iPfu, Genome-scale metabolic model of Pyrococcus furiosus Strain DSM 3638 (zhanglab/GEM-iPfu), a genome-scale metabolic model of an organism or community that the file does not name. It holds 4 reactions and 37 genes.

1. Archaeal-type sodium-drive ATP synthase (A0A1 ATP synthase)
   ADP [cytosol] + Phosphate [cytosol] + 4 Sodium [extracellular space] <-> H2O [cytosol] + ATP [cytosol] + 4 Sodium [cytosol]
   Genes: PF0184 and PF0183 and PF0182 and PF0181 and PF0180 and PF0179 and PF0178 and PF0177 and PF0176
   Evidence: PMID 24650628, 25593316, 17614964, 22800682

2. membrane bound hydrogenase
   2 Proton (H+) [cytosol] + 2 Reduced ferredoxin (2[4Fe-4S]) (Fdred) [cytosol] + Sodium [cytosol] -> 2 Oxidized ferredoxin (2[4Fe-4S]) (Fdox) [cytosol] + Hydrogen [cytosol] + Sodium [extracellular space]
   Genes: PF1436 and PF1435 and PF1434 and PF1433 and PF1432 and PF1431 and PF1430 and PF1429 and PF1428 and PF1427 and PF1426 and PF1425 and PF1424 and PF1423
   Evidence: PMID 26808919, 22713092

3. membrane bound complex
   2 Proton (H+) [cytosol] + Sulfur [cytosol] + 2 Reduced ferredoxin (2[4Fe-4S]) (Fdred) [cytosol] + 2 Sodium [cytosol] -> 2 Oxidized ferredoxin (2[4Fe-4S]) (Fdox) [cytosol] + Hydrogen sulfide [cytosol] + 2 Sodium [extracellular space]
   Genes: PF1453 and PF1452 and PF1451 and PF1450 and PF1449 and PF1448 and PF1447 and PF1446 and PF1445 and PF1444 and PF1443 and PF1442 and PF1441
   Evidence: PMID 21965560, 17449625, 26808919, 22713092, 28295726, 33230146
   Note: "the function of this reaction is still unclear"

4. Coenzyme A dependent NADPH sulfur oxidoreductase (NSR), EC 1.8.1.18
   NADPH + Proton (H+) + Sulfur -> NADP + Hydrogen sulfide  (cytosol)
   Genes: PF1186
   Evidence: PMID 17449625, 21965560